Methionine and cysteine metabolism in Streptococcus agalactiae FSL S3 062
Subsystem of AGORA2 Streptococcus agalactiae FSL S3 062, a genome-scale metabolic model of Streptococcus agalactiae FSL S3 062, version 2.01. It holds 23 reactions and 28 genes.

- L-cystathionine + H2O => L-homocysteine + Ammonium + Pyruvate in the cytosol. cystathionine b-lyase (EC 4.4.1.8), encoded by WP_000568321.1 or SAG0011_RS0104275.
- S-Adenosyl-L-homocysteine + H2O <=> Adenosine + L-homocysteine in the cytosol. Adenosylhomocysteinase (EC 3.3.1.1), encoded by WP_000128169.1 or SAG0011_RS0107725 or WP_000158744.1.
- O-Acetyl-L-homoserine + Reduced thioredoxin + thiosulfate(2-) <=> Acetate + H+ + L-homocysteine + Sulfite + Oxidized thioredoxin in the cytosol. O-Acetyl-L-homoserine acetate-lyase (EC 2.5.1.49), no gene assigned.
- O-Acetyl-L-serine + Reduced thioredoxin + thiosulfate(2-) <=> Acetate + L-cysteine + H+ + Sulfite + Oxidized thioredoxin in the cytosol. cysteine synthase (Thiosulfate) (EC 2.5.1.47), encoded by SAG0011_RS0104600.
- L-cysteine + H2O => Hydrogen sulfide + Ammonium + Pyruvate in the cytosol. Cysteine Desulfhydrase (EC 4.4.1.1), encoded by SAG0011_RS0104275 or WP_000568321.1.
- O-Acetyl-L-serine + Hydrogen sulfide => Acetate + L-cysteine + H+ in the cytosol. cysteine synthase (EC 2.5.1.47), encoded by SAG0011_RS0104600.
- 3-Sulfolactate <=> H+ + Pyruvate + Sulfite in the cytosol. 3-sulfolactate bisulfite-lyase, encoded by SAG0011_RS0109485 or WP_001116200.1.
- 3-mercaptopyruvate + Sulfite => Pyruvate + thiosulfate(2-) in the cytosol. 3-Mercaptopyruvate:Cyanide Sulfurtransferase (EC 2.8.1.2), encoded by WP_000009965.1 or SAG0011_RS0100805.
- L-Methionine Sulfoxide + Reduced thioredoxin <=> H2O + L-methionine + Oxidized thioredoxin in the cytosol. L-methionine-S-oxide reductase, reversible (EC 1.8.4.13, 1.8.4.14), encoded by SAG0011_RS0109620.
- ATP + H2O + L-methionine => S-Adenosyl-L-methionine + phosphate + Diphosphate in the cytosol. Methionine Adenosyltransferase (EC 2.5.1.6), encoded by SAG0011_RS0109285 or SAG0011_RS0102130.
- 5 Methyltetrahydropteroyltri L glutamate + S-Adenosyl-L-homocysteine + H+ <=> S-Adenosyl-L-methionine + Tetrahydropteroyltri L glutamate in the cytosol. Methyltransferase (EC 2.1.1.-), encoded by SAG0011_RS0104030 or WP_000241574.1.
- 3 S-Adenosyl-L-methionine <=> 3 5-Methylthioadenosine + 4 H+ + Nicotianamine in the cytosol. S-adenosyl-L-methionine:S-adenosyl-L-methionine 3-amino-3-carboxypropyltransferase, encoded by SAG0011_RS0104600.
- S-Adenosyl-L-methionine + L-homocysteine => S-Adenosyl-L-homocysteine + H+ + L-methionine in the cytosol. homocysteine S-methyltransferase (EC 2.1.1.10), encoded by SAG0011_RS0102965 or WP_000532338.1.
- S-Adenosyl-L-homocysteine + H2O <=> Adenine + S-Ribosyl-L-homocysteine in the cytosol. S-adenosylhomocysteine nucleosidase reversible (EC 3.2.2.9), encoded by SAG0011_RS0109730 and SAG0011_RS0109730.
- S-Ribosyl-L-homocysteine => 4,5-dihydroxy-2,3-pentanedione + L-homocysteine in the cytosol. S-ribosylhomocysteine cleavage enzyme (EC 4.4.1.21), encoded by SAG0011_RS0104460 or WP_000159884.1.
- L-homocysteine + S-Methyl-L-methionine => H+ + 2 L-methionine in the cytosol. Homocysteine Methyltransferase (EC 2.1.1.10), encoded by SAG0011_RS0102965 or WP_000532338.1.
- 5-Methyltetrahydrofolate + L-homocysteine <=> H+ + L-methionine + 5,6,7,8-Tetrahydrofolate in the cytosol. 5-MethyltetrahydrofolateL-homocysteine S-methyltransferase (EC 2.1.1.13), no gene assigned.
- 5 Methyltetrahydropteroyltri L glutamate + L-homocysteine => L-methionine + Tetrahydropteroyltri L glutamate in the cytosol. 5 methyltetrahydropteroyltriglutamate homocysteine S methyltransferase (EC 2.1.1.14), encoded by WP_000241574.1 or SAG0011_RS0104030.
- Acetyl-CoA + L-homoserine <=> O-Acetyl-L-homoserine + CoA in the cytosol. homoserine O-trans-acetylase (EC 2.3.1.31), no gene assigned.
- 3-Mercaptolactate + NAD+ <=> H+ + 3-mercaptopyruvate + NADH in the cytosol. 3-Mercaptolactate:NAD+ Oxidoreductase (EC 1.1.1.27), encoded by QOR44_RS04470 or SAG0011_RS0100535 or SAG0011_RS0110115 or WP_000197053.1.
- hydrogen cyanide + 3-mercaptopyruvate => H+ + Pyruvate + thiocyanate in the cytosol. 3-Mercaptopyruvate Sulfurtransferase (EC 2.8.1.2), encoded by SAG0011_RS0100805 or WP_000009965.1.
- Acetyl-CoA + L-serine => O-Acetyl-L-serine + CoA in the cytosol. Serine acetyltransferase (EC 2.3.1.30), encoded by cysE or SAG0011_RS0110660.
- L-serine => Ammonium + Pyruvate in the cytosol. L-Serine Ammonia-Lyase Ec:4.3.1.17, encoded by SAG0011_RS0105435 and SAG0011_RS0105440.

Genes: SAG0011_RS0104030, WP_000241574.1, WP_000128169.1, SAG0011_RS0107725, WP_000158744.1, SAG0011_RS0109730, SAG0011_RS0104600, SAG0011_RS0104275, WP_000568321.1, SAG0011_RS0102965, WP_000532338.1, WP_000009965.1, SAG0011_RS0100805, QOR44_RS04470, SAG0011_RS0100535, SAG0011_RS0110115, WP_000197053.1, SAG0011_RS0109285, SAG0011_RS0102130, SAG0011_RS0109620, SAG0011_RS0104460, WP_000159884.1, cysE, SAG0011_RS0110660, SAG0011_RS0109485, WP_001116200.1, SAG0011_RS0105435, SAG0011_RS0105440